One subsystem of EMBL GEMs Bacillus flexus KLBMP 4941, a genome-scale metabolic model of Bacillus flexus KLBMP 4941: 3 reactions and 3 genes.
The model file names no subsystems; reactions are grouped by the subsystem or pathway that their identifiers have in BiGG, VMH, KEGG or MetaCyc, so a group may be only a fragment of its pathway.

1. Glycerate kinase, EC 2.7.1.31
   ATP + (R)-Glycerate => 3-Phospho-D-glycerate + ADP + H+  (cytosol)
   Genes: WP_078990384.1

2. Glycolate dehydrogenase (NAD), EC 1.1.1.79
   Glyoxylate + H+ + NADH => Glycolate + NAD+  (cytosol)
   Genes: WP_076512341.1 or WP_078990410.1

3. Glycolate dehydrogenase (NADP), EC 1.1.1.79
   Glyoxylate + H+ + NADPH => Glycolate + NADP+  (cytosol)
   Genes: WP_076512341.1 or WP_078990410.1

Genes: WP_078990384.1, WP_076512341.1, WP_078990410.1

Subsystem: Glyoxylate Metabolism